Glycerolipid metabolism in Limosilactobacillus fermentum
Subsystem of Lactobacillus fermentum strain VRI-003 (Tjmoutinho/Lactobacillus), a genome-scale metabolic model of Limosilactobacillus fermentum. It holds 4 reactions and 9 genes.
The model file names no subsystems; reactions are grouped by the subsystem or pathway that their identifiers have in BiGG, VMH, KEGG or MetaCyc, so a group may be only a fragment of its pathway.

- NAD + Glycerol <-> NADH + H+ + Glycerone in the cytosol. glycerol:NAD+ 2-oxidoreductase (EC 1.1.1.6), encoded by 1613_._132_._peg_._658 or 1613_._132_._peg_._658.
- ATP + Glycerol <-> ADP + H+ + Glycerol-3-phosphate in the cytosol. ATP:glycerol 3-phosphotransferase (EC 2.7.1.30), encoded by 1613_._132_._peg_._1223.
- NAD + Glycerol <-> NADH + H+ + D-Glyceraldehyde in the cytosol. Glycerol:NAD+ oxidoreductase (EC 1.1.1.-, 1.1.1.1, 1.1.1.21), encoded by 1613_._132_._peg_._1034 or 1613_._132_._peg_._1694 or 1613_._132_._peg_._1765 or 1613_._132_._peg_._184 or 1613_._132_._peg_._293 or 1613_._132_._peg_._874.
- NAD + 1,3-Propanediol <-> NADH + H+ + 3-Hydroxypropanal in the cytosol. propane-1,3-diol:NAD+ 1-oxidoreductase (EC 1.1.1.202), encoded by 1613_._132_._peg_._776 or 1613_._132_._peg_._776.

Genes: 1613_._132_._peg_._658, 1613_._132_._peg_._1223, 1613_._132_._peg_._1034, 1613_._132_._peg_._1694, 1613_._132_._peg_._1765, 1613_._132_._peg_._184, 1613_._132_._peg_._293, 1613_._132_._peg_._874, 1613_._132_._peg_._776